One subsystem of AGORA2 Bacillus cereus MC67, a genome-scale metabolic model of Bacillus cereus MC67, version 2.01: 5 reactions and 15 genes.

1. 2-dehydro-3-deoxy-6-phosphogalactonate aldolase, EC 4.1.2.21
   2-Dehydro-3-deoxy-D-galactonate 6-phosphate ⇌ Glyceraldehyde 3-phosphate + Pyruvate  (cytosol)
   Genes: WP_002159624.1 or II3_RS10655 or WP_002159213.1
   MetaNetX MNXR55208

2. Galactose-1-Phosphate Uridylyltransferase, EC 2.7.7.10, 2.7.7.64
   D-galactopyranose 1-phosphate + H+ + UTP ⇌ Diphosphate + UDP-D-galactose(2-)  (cytosol)
   Genes: II3_RS09930
   Rhea 14212; KEGG R00502; MetaNetX MNXR100014

3. UDPglucose 4-Epimerase, EC 5.1.3.2
   UDPglucose ⇌ UDP-D-galactose(2-)  (cytosol)
   Genes: II3_RS11230 or II3_RS12165 or WP_002159680.1 or II3_RS05770 or WP_002158895.1 or WP_002159318.1
   KEGG R00291; MetaNetX MNXR105057

4. UTP-Glucose-1-Phosphate Uridylyltransferase, EC 2.7.7.9
   D-Glucose 1-phosphate + H+ + UTP ⇌ Diphosphate + UDPglucose  (cytosol)
   Genes: II3_RS13575 or WP_002160035.1 or II3_RS12145 or WP_002159810.1
   MetaNetX MNXR69105

5. 1,4-Lactone hydroxyacylhydrolase
   1,4-Lactone + H2O ⇌ 4-Hydroxyacid + H+  (cytosol)
   Genes: WP_002029319.1

Genes: WP_002159624.1, II3_RS10655, WP_002159213.1, II3_RS09930, II3_RS13575, WP_002160035.1, II3_RS12145, WP_002159810.1, WP_002029319.1, II3_RS11230, II3_RS12165, WP_002159680.1, II3_RS05770, WP_002158895.1, WP_002159318.1

Subsystem: Galactose metabolism